Reactions with no subsystem in Acetanaerobacterium elongatum CGMCC 1 5012
Subsystem of EMBL GEMs Acetanaerobacterium elongatum CGMCC 1 5012, a genome-scale metabolic model of Acetanaerobacterium elongatum CGMCC 1 5012. It holds 12 reactions and 10 genes.

1. Alcohol dehydrogenase (propanol) (ALCD3), EC 1.1.1.202
   Nicotinamide adenine dinucleotide + 1-Propanol <=> H+ + Nicotinamide adenine dinucleotide - reduced + Propanal  (cytosol)
   Genes: WP_092640353.1

2. Arsenate reductase (thioredoxin) (ASR2), EC 1.20.4.4
   Arsenate + Reduced thioredoxin => Arsenite + H2O + Oxidized thioredoxin  (cytosol)
   Genes: WP_092641834.1

3. LL-diaminopimelate aminotransferase (DAPNH4T), EC 2.6.1.83
   LL-2,6-Diaminoheptanedioate + 2-Oxoglutarate => L-Glutamate + H+ + H2O + 2,3,4,5-Tetrahydrodipicolinate  (cytosol)
   Genes: WP_092638650.1

4. Biomass reaction (Growth)
   0.000215957 10-Formyltetrahydrofolate + 0.497466 L-Alanine + 0.000215957 S-Adenosyl-L-methionine + 0.286451 L-Arginine + 0.233442 L-Asparagine + 0.233442 L-Aspartate + 52.4155 ATP + 0.00504062 Calcium + 0.00504062 Chloride + 0.000557809 Coenzyme A + 9.68419e-05 Co2+ + 0.129292 CTP + 0.000686609 Cu2+ + 0.0886878 L-Cysteine + 0.0253397 DATP + 0.0261638 DCTP + 0.0261638 DGTP + 0.0253397 DTTP + 0.000215957 Flavin adenine dinucleotide oxidized + 0.00650293 Fe2+ + 0.00756142 Fe3+ + 0.254849 L-Glutamine + 0.254849 L-Glutamate + 0.59329 Glycine + 0.208303 GTP + 47.0666 H2O + 0.0917461 L-Histidine + 0.281354 L-Isoleucine + 0.189029 Potassium + 0.436303 L-Leucine + 0.332324 L-Lysine + 0.148832 L-Methionine + 0.00840103 Magnesium + 0.000215957 5,10-Methylenetetrahydrofolate + 0.000669178 Mn2+ + 9.68419e-05 Menaquinol 8 + 0.00177318 Nicotinamide adenine dinucleotide + 0.000432883 Nicotinamide adenine dinucleotide phosphate + 0.179414 L-Phenylalanine + 0.214074 L-Proline + 0.000215957 Pyridoxal 5'-phosphate + 0.000215957 Riboflavin + 0.208977 L-Serine + 0.004201 Sulfate + 0.000215957 5,6,7,8-Tetrahydrofolate + 0.000215957 Thiamine diphosphate + 0.245675 L-Threonine + 0.0550478 L-Tryptophan + 0.133541 L-Tyrosine + 0.0968419 Undecaprenyl-diphospho-N-acetylmuramoyl-(N-acetylglucosamine)-L-ala-D-glu-meso-2,6-diaminopimeloyl-D-ala-D-ala + 0.139553 UTP + 0.409798 L-Valine + 0.000330231 Zinc => 52.2462 ADP + 52.2462 H+ + 52.242 Phosphate + 0.749462 Diphosphate  (cytosol)

5. Acetohydroxy acid isomeroreductase (KARA1i), EC 1.1.1.86
   (S)-2-Acetolactate + H+ + Nicotinamide adenine dinucleotide phosphate - reduced => (R)-2,3-Dihydroxy-3-methylbutanoate + Nicotinamide adenine dinucleotide phosphate  (cytosol)
   Genes: WP_092643053.1

6. NADH oxidase (NOX), EC 1.6.3.3
   H+ + Nicotinamide adenine dinucleotide - reduced + O2 => Hydrogen peroxide + Nicotinamide adenine dinucleotide  (cytosol)
   Genes: WP_092642905.1 and WP_092642908.1

7. Phosphoglycerate mutase (PGM_1), EC 5.4.2.12
   3-Phospho-D-glycerate <=> D-Glycerate 2-phosphate  (cytosol)
   Genes: WP_092642433.1

8. SCYSSL (SCYSSL_1)
   2 Reduced glutathione + S-Sulfo-L-cysteine <=> L-Cysteine + Oxidized glutathione + H+ + Sulfite  (cytosol)

9. Cysteine lyase (nadph) (CYSLY3)
   L-Cysteine + H+ + Nicotinamide adenine dinucleotide phosphate - reduced => L-Alanine + Hydrogen sulfide + Nicotinamide adenine dinucleotide phosphate  (cytosol)
   Genes: WP_092639965.1

10. Sulfite reductase (ferredoxin dependent) (SULR3_1)
   8 H+ + Sulfite + 3 Ferredoxin (reduced form 4:2) => 3 H2O + Hydrogen sulfide + 3 Ferredoxin (oxidized form 4:2)  (cytosol)

11. Pyruvate synthase (POR_2)
   Coenzyme A + Pyruvate + Ferredoxin (oxidized form 4:2) <=> Acetyl-CoA + CO2 + H+ + Ferredoxin (reduced form 4:2)  (cytosol)
   Genes: WP_092639875.1

12. Ferredoxin : nadp reductase (FRNDPR2r_1)
   H+ + Nicotinamide adenine dinucleotide - reduced + 2 Nicotinamide adenine dinucleotide phosphate + Ferredoxin (reduced form 4:2) => Nicotinamide adenine dinucleotide + 2 Nicotinamide adenine dinucleotide phosphate - reduced + Ferredoxin (oxidized form 4:2)  (cytosol)
   Genes: WP_092641419.1